Terpenoid backbone biosynthesis in Pseudomonas putida B001
Subsystem of AGORA2 Pseudomonas putida B001, a genome-scale metabolic model of Pseudomonas putida B001, version 2.01. It holds 14 reactions and 8 genes.
Reactions are grouped by the subsystem they have in other AGORA2 strains.

1. 1-deoxy-D-xylulose 5-phosphate synthase (DXPS), EC 4.1.3.37
   Glyceraldehyde 3-phosphate + H+ + Pyruvate -> CO2 + 1-deoxy-D-xylulose 5-phosphate  (cytoplasm)
   Genes: 1048261.3.2464.peg

2. 1-deoxy-D-xylulose reductoisomerase, reversible (DXPRIr), EC 1.1.1.267
   1-deoxy-D-xylulose 5-phosphate + H+ + NADPH <-> 2-C-methyl-D-erythritol 4-phosphate + NADP+  (cytoplasm)
   Genes: PPB1_RS09935

3. 2-C-methyl-D-erythritol 4-phosphate cytidylyltransferase (MEPCT), EC 2.7.7.60
   2-C-methyl-D-erythritol 4-phosphate + CTP + H+ -> 4-(cytidine 5-diphospho)-2-C-methyl-D-erythritol + Diphosphate  (cytoplasm)
   Genes: PPB1_RS07145

4. 4-(cytidine 5-diphospho)-2-C-methyl-D-erythritol kinase (CDPMEK), EC 2.7.1.148
   4-(cytidine 5-diphospho)-2-C-methyl-D-erythritol + ATP -> 2-phospho-4-(cytidine 5-diphospho)-2-C-methyl-D-erythritol + ADP + H+  (cytoplasm)
   Genes: PPB1_RS20070

5. 2-C-methyl-D-erythritol 2,4-cyclodiphosphate synthase (MECDPS), EC 4.6.1.12
   2-phospho-4-(cytidine 5-diphospho)-2-C-methyl-D-erythritol -> 2-C-methyl-D-erythritol 2,4-cyclodiphosphate + CMP  (cytoplasm)
   Genes: PPB1_RS23315

6. 2C-methyl-D-erythritol 2,4 cyclodiphosphate dehydratase (MECDPDH2), EC 1.17.7.1
   2-C-methyl-D-erythritol 2,4-cyclodiphosphate + NADH -> 1-hydroxy-2-methyl-2-(E)-butenyl 4-diphosphate + H2O + NAD+  (cytoplasm)
   Genes: PPB1_RS18635

7. 1-hydroxy-2-methyl-2-(E)-butenyl 4-diphosphate reductase (dmpp) (DMPPS), EC 1.17.1.2
   1-hydroxy-2-methyl-2-(E)-butenyl 4-diphosphate + H+ + NADH -> Dimethylallyl diphosphate + H2O + NAD+  (cytoplasm)
   Genes: PPB1_RS23365

8. 4-hydroxy-3-methylbut-2-enyl diphosphate reductase (NADP), reversible (DMPPS2r), EC 1.17.1.2
   1-hydroxy-2-methyl-2-(E)-butenyl 4-diphosphate + H+ + NADPH <-> Dimethylallyl diphosphate + H2O + NADP+  (cytoplasm)
   Genes: PPB1_RS23365

9. 1-hydroxy-2-methyl-2-(E)-butenyl 4-diphosphate reductase (ipdp) (IPDPS), EC 1.17.1.2
   1-hydroxy-2-methyl-2-(E)-butenyl 4-diphosphate + H+ + NADH -> H2O + Isopentenyl diphosphate + NAD+  (cytoplasm)
   Genes: PPB1_RS23365

10. all-trans-Heptaprenyltransferase (HETT), EC 2.5.1.90
   all-trans-Heptaprenyl diphosphate + Isopentenyl diphosphate -> all-trans-Octaprenyl diphosphate + Diphosphate  (cytoplasm)

11. trans-hexaprenyltranstransferase (HEXTT), EC 2.5.1.30
   all-trans-Hexaprenyl diphosphate + Isopentenyl diphosphate -> all-trans-Heptaprenyl diphosphate + Diphosphate  (cytoplasm)

12. Hexaprenyl-pyrophosphate-synthase (IPFPHS), EC 2.5.1.83
   Farnesyl diphosphate + 3 Isopentenyl diphosphate -> all-trans-Hexaprenyl diphosphate + 3 Diphosphate  (cytoplasm)

13. isopentenyl-diphosphateNAD(P)+ oxidoreductase (IPDPS2), EC 1.17.1.2
   1-hydroxy-2-methyl-2-(E)-butenyl 4-diphosphate + H+ + NADPH -> H2O + Isopentenyl diphosphate + NADP+  (cytoplasm)
   Genes: PPB1_RS23365

14. solanesyl-diphosphate:4-hydroxybenzoate nonaprenyltransferase (SDPNPT)
   4-hydroxybenzoate + all-trans-Nonaprenyl diphosphate; solanesyl diphosphate <-> Nonaprenyl-4-hydroxybenzoate + Diphosphate  (cytoplasm)
   Genes: PPB1_RS03590

Genes: PPB1_RS20070, PPB1_RS23365, PPB1_RS09935, 1048261.3.2464.peg, PPB1_RS18635, PPB1_RS23315, PPB1_RS07145, PPB1_RS03590